One subsystem of 726.440 (emmamglass/PATHGENN), a genome-scale metabolic model of Haemophilus haemolyticus: 19 reactions and 22 genes.
The model file names no subsystems; reactions are grouped by the subsystem or pathway that their identifiers have in BiGG, VMH, KEGG or MetaCyc, so a group may be only a fragment of its pathway.
Gene identifiers with a prefix, such as hhz:NCTC10839_00807, appear to be sequence matches in KEGG and can belong to other species.

1. ATP:shikimate 3-phosphotransferase, EC 2.7.1.71
   Shikimate + ATP <=> 3-phosphoshikimate + ADP + H+  (cytosol)
   Genes: hhz:NCTC10839_00807

2. 3-Phosphoshikimate 1-Carboxyvinyltransferase, EC 2.5.1.19
   Phosphoenolpyruvate + 3-phosphoshikimate => Phosphate + 5-O--1-Carboxyvinyl-3-phosphoshikimate  (cytosol)
   Genes: hhz:NCTC10839_01268

3. Chorismate Synthase, EC 4.2.3.5
   5-O--1-Carboxyvinyl-3-phosphoshikimate => Phosphate + Chorismate  (cytosol)
   Genes: hin:HI0196 or clap:NCTC11466_01257

4. ANS, EC 4.1.3.27
   L-Glutamine + Chorismate => Anthranilate + Pyruvate + L-Glutamate + H+  (cytosol)
   Genes: hip:CGSHiEE_04490 or hay:C3V42_00125

5. ANPRT, EC 2.4.2.18
   Anthranilate + PRPP => PPi + H+ + N-5-phosphoribosyl-anthranilate  (cytosol)
   Genes: daa:AKL17_1428 or hil:HICON_17060

6. Pra Isomerase, EC 5.3.1.24
   N-5-phosphoribosyl-anthranilate <=> 1-(2-carboxyphenylamino)-1-deoxyribulose 5-phosphate  (cytosol)
   Genes: hie:R2846_0871

7. 1-(2-Carboxyphenylamino)-1-deoxy-D-ribulose-5-phosphate, EC 4.1.1.48
   1-(2-carboxyphenylamino)-1-deoxyribulose 5-phosphate + H+ => Indoleglycerol phosphate + H2O + CO2  (cytosol)
   Genes: hie:R2846_0871

8. (1S,2R)-1-C-(Indol-3-Yl)Glycerol 3-Phosphate D-Glyceraldehyde-3-Phosphate-Lyase, EC 4.1.2.8, 4.2.1.20
   Indoleglycerol phosphate <=> indol + Glyceraldehyde3-phosphate  (cytosol)
   Genes: hhz:NCTC10839_01432 or hay:C3V42_08630

9. L-Serine hydro-lyase (adding indoleglycerol-phosphate), EC 4.2.1.122, 4.2.1.20
   L-Serine + indol => L-Tryptophan + H2O  (cytosol)
   Genes: hhz:NCTC10839_01432 or hay:C3V42_08630

10. Chorismate Pyruvate-Lyase (Amino-Accepting; Anthranilate-Forming), EC 4.1.3.27
   NH3 + Chorismate => H2O + Pyruvate + H+ + Anthranilate  (cytosol)
   Genes: hip:CGSHiEE_04490 or hay:C3V42_00125

11. Chorismate Mutase, EC 5.4.99.5
   Chorismate => Prephenate  (cytosol)
   Genes: hhz:NCTC10839_01381 or hhz:NCTC10839_01098

12. Prephenate Dehydratase, EC 4.2.1.51, 4.2.1.91
   Prephenate + H+ => H2O + CO2 + Phenylpyruvate  (cytosol)
   Genes: pgb:H744_1c1050 or rtg:NCTC13098_01601 or lri:NCTC12151_00836 or hhz:NCTC10839_01098

13. Prephenate Dehydrogenase, EC 1.3.1.12
   NAD + Prephenate => NADH + CO2 + p-hydroxyphenylpyruvate  (cytosol)
   Genes: hhz:NCTC10839_01381

14. 2-amino-3,7-dideoxy-D-threo-hept-6-ulosonate synthase, EC 2.2.1.-, 2.2.1.10, 4.1.2.-
   6-deoxy-5-ketofructose 1-phosphate + L-Aspartate4-semialdehyde <=> Hydroxypyruvaldehyde phosphate + 2-Amino-3,7-dideoxy-D-threo-hept-6-ulosonic acid  (cytosol)
   Genes: dov:DSCO28_33870

15. L-Arogenate hydro-lyase (decarboxylating), EC 4.2.1.51, 4.2.1.91
   Pretyrosine + H+ => H2O + CO2 + L-Phenylalanine  (cytosol)
   Genes: pgb:H744_1c1050 or rtg:NCTC13098_01601 or lri:NCTC12151_00836 or hhz:NCTC10839_01098

16. Shikimate 5-Dehydrogenase, EC 1.1.1.25, 1.1.1.282
   NADP + Shikimate <=> 3-Dehydroshikimate + NADPH + H+  (cytosol)
   Genes: hhz:NCTC10839_00425 or hin:HI0655

17. 3-DEHYDROQUINATE-DEHYDRATASE-RXN, EC 4.2.1.10
   5-Dehydroquinate <=> H2O + 3-Dehydroshikimate  (cytosol)
   Genes: hip:CGSHiEE_07110

18. Dahpsyn-Rxn.N, EC 2.5.1.54, 4.1.2.15
   D-Erythrose4-phosphate + H2O + Phosphoenolpyruvate => DAHP + Phosphate  (cytosol)
   Genes: hhz:NCTC10839_01318

19. 3-Dehydroquinate-Synthase-Rxn.D, EC 4.2.3.4
   DAHP => 5-Dehydroquinate + Phosphate  (cytosol)
   Genes: hik:HifGL_001650

Genes: hie:R2846_0871, hip:CGSHiEE_04490, hay:C3V42_00125, hhz:NCTC10839_00807, dov:DSCO28_33870, pgb:H744_1c1050, rtg:NCTC13098_01601, lri:NCTC12151_00836, hhz:NCTC10839_01098, hhz:NCTC10839_00425, hin:HI0655, hhz:NCTC10839_01381, daa:AKL17_1428, hil:HICON_17060, hhz:NCTC10839_01318, hik:HifGL_001650, hin:HI0196, clap:NCTC11466_01257, hhz:NCTC10839_01432, hay:C3V42_08630, hip:CGSHiEE_07110, hhz:NCTC10839_01268

Subsystem: Phenylalanine, tyrosine and tryptophan biosynthesis